2-Oxocarboxylic acid metabolism - Paraburkholderia pallida
KEGG pathway ppai01210
Organism: Paraburkholderia pallida (Prokaryotes > Bacteria > Betaproteobacteria > Paraburkholderia)
Derived from the reference map by orthology, which does not show that the pathway is active here.
Class: Pathway map

Valine/isoleucine biosynthesis, pyruvate => valine / 2-oxobutanoate => isoleucine (module M00019, complete in this genome)
1. Pyruvate => (S)-2-Acetolactate. (S)-2-Acetolactate + CO2 <=> 2 Pyruvate (R00226, EC 2.2.1.6). Catalysed by acetolactate synthase I/II/III large subunit: E1956_03215, E1956_13335, E1956_13630, ilvB (E1956_15720), E1956_16415, E1956_21810, E1956_22050, ilvB (E1956_22150), E1956_26935, E1956_28930, E1956_29940, E1956_33750, E1956_34450, E1956_37370, E1956_41215, alsS (E1956_41770); acetolactate synthase I/III small subunit: ilvN (E1956_13330).
2. (S)-2-Acetolactate <=> 3-Hydroxy-3-methyl-2-oxobutanoic acid (R05071, EC 1.1.1.86). Catalysed by ketol-acid reductoisomerase: ilvC (E1956_13325).
3. 3-Hydroxy-3-methyl-2-oxobutanoic acid => (R)-2,3-Dihydroxy-3-methylbutanoate. (R)-2,3-Dihydroxy-3-methylbutanoate + NADP+ <=> 3-Hydroxy-3-methyl-2-oxobutanoic acid + NADPH + H+ (R04440, EC 1.1.1.86). Catalysed by ketol-acid reductoisomerase: ilvC.
* Alternative to steps 2-3: (S)-2-Acetolactate => (R)-2,3-Dihydroxy-3-methylbutanoate. (R)-2,3-Dihydroxy-3-methylbutanoate + NADP+ <=> (S)-2-Acetolactate + NADPH + H+ (R04439, EC 1.1.1.86). Catalysed by ketol-acid reductoisomerase: ilvC.
4. (R)-2,3-Dihydroxy-3-methylbutanoate => 3-Methyl-2-oxobutanoic acid. (R)-2,3-Dihydroxy-3-methylbutanoate <=> 3-Methyl-2-oxobutanoic acid + H2O (R04441, EC 4.2.1.9). Catalysed by dihydroxy-acid dehydratase: ilvD (E1956_14555), ilvD (E1956_39180).
5. 3-Methyl-2-oxobutanoic acid <=> L-Valine. L-Valine + 2-Oxoglutarate <=> 3-Methyl-2-oxobutanoic acid + L-Glutamate (R01214, EC 2.6.1.42). Catalysed by branched-chain amino acid aminotransferase: E1956_20945.
6. New starting compound: 2-Oxobutanoate => (S)-2-Aceto-2-hydroxybutanoate. Pyruvate + 2-Oxobutanoate <=> (S)-2-Aceto-2-hydroxybutanoate + CO2 (R08648, EC 2.2.1.6). Catalysed by acetolactate synthase I/II/III large subunit: E1956_03215, E1956_13335, E1956_13630, ilvB, E1956_16415, E1956_21810, E1956_22050, E1956_26935, E1956_28930, E1956_29940, E1956_33750, E1956_34450, E1956_37370, E1956_41215, alsS; acetolactate synthase I/III small subunit: ilvN.
7. (S)-2-Aceto-2-hydroxybutanoate <=> (R)-3-Hydroxy-3-methyl-2-oxopentanoate (R05069, EC 1.1.1.86). Catalysed by ketol-acid reductoisomerase: ilvC.
8. (R)-3-Hydroxy-3-methyl-2-oxopentanoate => (R)-2,3-Dihydroxy-3-methylpentanoate. (R)-2,3-Dihydroxy-3-methylpentanoate + NADP+ <=> (R)-3-Hydroxy-3-methyl-2-oxopentanoate + NADPH + H+ (R05068, EC 1.1.1.86). Catalysed by ketol-acid reductoisomerase: ilvC.
9. (R)-2,3-Dihydroxy-3-methylpentanoate => (S)-3-Methyl-2-oxopentanoic acid. (R)-2,3-Dihydroxy-3-methylpentanoate <=> (S)-3-Methyl-2-oxopentanoic acid + H2O (R05070, EC 4.2.1.9). Catalysed by dihydroxy-acid dehydratase: ilvD.
10. (S)-3-Methyl-2-oxopentanoic acid <=> L-Isoleucine. L-Isoleucine + 2-Oxoglutarate <=> (S)-3-Methyl-2-oxopentanoic acid + L-Glutamate (R02199, EC 2.6.1.42). Catalysed by branched-chain amino acid aminotransferase: E1956_20945.

Citrate cycle, first carbon oxidation, oxaloacetate => 2-oxoglutarate (module M00010, complete in this genome)
1. Oxaloacetate + Acetyl-CoA => Citrate. Citrate + CoA <=> Acetyl-CoA + H2O + Oxaloacetate (R00351, EC 2.3.3.1, 2.3.3.5). Catalysed by citrate synthase: E1956_06355, E1956_08685, E1956_10740, gltA (E1956_18080), gltA (E1956_26570), E1956_44105; 2-methylcitrate synthase: prpC (E1956_22760).
2. Citrate => Isocitrate. Citrate <=> cis-Aconitate + H2O (R01325, EC 4.2.1.3). Catalysed by aconitate hydratase: acnA (E1956_26515), acnA (E1956_38230); aconitate hydratase 2 / 2-methylisocitrate dehydratase: acnB (E1956_38355). Then: Isocitrate <=> cis-Aconitate + H2O (R01900, EC 4.2.1.3). Catalysed by aconitate hydratase: acnA; aconitate hydratase 2 / 2-methylisocitrate dehydratase: acnB. Alternatively: Citrate <=> Isocitrate (R01324, EC 4.2.1.3). Catalysed by aconitate hydratase: acnA; aconitate hydratase 2 / 2-methylisocitrate dehydratase: acnB.
3. Isocitrate => 2-Oxoglutarate. Isocitrate + NADP+ <=> Oxalosuccinate + NADPH + H+ (R01899, EC 1.1.1.42). Catalysed by isocitrate dehydrogenase: E1956_06435, E1956_39855. Then: Oxalosuccinate <=> 2-Oxoglutarate + CO2 (R00268, EC 1.1.1.42). Catalysed by isocitrate dehydrogenase: E1956_06435, E1956_39855. Alternatively: Isocitrate + NADP+ <=> 2-Oxoglutarate + CO2 + NADPH + H+ (R00267, EC 1.1.1.42). Catalysed by isocitrate dehydrogenase: E1956_06435, E1956_39855.

Ornithine biosynthesis, glutamate => ornithine (module M00028, complete in this genome)
1. L-Glutamate => N-Acetyl-L-glutamate. Acetyl-CoA + L-Glutamate <=> CoA + N-Acetyl-L-glutamate (R00259, EC 2.3.1.1). Catalysed by glutamate N-acetyltransferase / amino-acid N-acetyltransferase: argJ (E1956_05170); amino-acid N-acetyltransferase: E1956_12325.
2. N-Acetyl-L-glutamate => N-Acetyl-L-glutamate 5-phosphate. ATP + N-Acetyl-L-glutamate <=> ADP + N-Acetyl-L-glutamate 5-phosphate (R02649, EC 2.7.2.8). Catalysed by acetylglutamate kinase: argB (E1956_02460).
3. N-Acetyl-L-glutamate 5-phosphate => N-Acetyl-L-glutamate 5-semialdehyde. N-Acetyl-L-glutamate 5-semialdehyde + Orthophosphate + NADP+ <=> N-Acetyl-L-glutamate 5-phosphate + NADPH + H+ (R03443, EC 1.2.1.38). Catalysed by N-acetyl-gamma-glutamyl-phosphate reductase: argC (E1956_03995), argC (E1956_33945).
4. N-Acetyl-L-glutamate 5-semialdehyde => N-Acetylornithine. N-Acetylornithine + 2-Oxoglutarate <=> N-Acetyl-L-glutamate 5-semialdehyde + L-Glutamate (R02283, EC 2.6.1.11). Catalysed by acetylornithine/N-succinyldiaminopimelate aminotransferase: E1956_06580.
5. N-Acetylornithine => L-Ornithine. N-Acetylornithine + H2O <=> Acetate + L-Ornithine (R00669, EC 3.5.1.16). Catalysed by acetylornithine deacetylase: argE (E1956_10240), argE (E1956_41430). Alternatively: N-Acetylornithine + L-Glutamate <=> L-Ornithine + N-Acetyl-L-glutamate (R02282, EC 2.3.1.35). Catalysed by glutamate N-acetyltransferase / amino-acid N-acetyltransferase: argJ.

Leucine biosynthesis, 2-oxoisovalerate => 2-oxoisocaproate (module M00432, complete in this genome)
1. 3-Methyl-2-oxobutanoic acid + Acetyl-CoA => alpha-Isopropylmalate. alpha-Isopropylmalate + CoA <=> Acetyl-CoA + 3-Methyl-2-oxobutanoic acid + H2O (R01213, EC 2.3.3.13). Catalysed by 2-isopropylmalate synthase: leuA (E1956_01400), E1956_13310.
2. alpha-Isopropylmalate => (2R,3S)-3-Isopropylmalate. alpha-Isopropylmalate <=> 2-Isopropylmaleate + H2O (R03968, EC 4.2.1.33). Catalysed by 3-isopropylmalate/(R)-2-methylmalate dehydratase large subunit: leuC (E1956_26645), leuC (E1956_30795), leuC (E1956_31020), E1956_38055; 3-isopropylmalate/(R)-2-methylmalate dehydratase small subunit: leuD (E1956_26650), leuD (E1956_30790), leuD (E1956_31015). Then: (2R,3S)-3-Isopropylmalate <=> 2-Isopropylmaleate + H2O (R04001, EC 4.2.1.33). Catalysed by 3-isopropylmalate/(R)-2-methylmalate dehydratase large subunit: leuC, E1956_38055; 3-isopropylmalate/(R)-2-methylmalate dehydratase small subunit: leuD.
3. (2R,3S)-3-Isopropylmalate => 4-Methyl-2-oxopentanoate. (2R,3S)-3-Isopropylmalate + NAD+ <=> (2S)-2-Isopropyl-3-oxosuccinate + NADH + H+ (R04426, EC 1.1.1.85). Catalysed by 3-isopropylmalate dehydrogenase: E1956_21935, leuB (E1956_26655). Then: 4-Methyl-2-oxopentanoate + CO2 <=> (2S)-2-Isopropyl-3-oxosuccinate (R01652). Non-enzymatic.

Ectoine biosynthesis, aspartate => ectoine (module M00033, partly present)
1. L-Aspartate => 4-Phospho-L-aspartate. ATP + L-Aspartate <=> ADP + 4-Phospho-L-aspartate (R00480, EC 2.7.2.4). Catalysed by aspartate kinase: E1956_11700.
2. 4-Phospho-L-aspartate => L-Aspartate 4-semialdehyde. L-Aspartate 4-semialdehyde + Orthophosphate + NADP+ <=> 4-Phospho-L-aspartate + NADPH + H+ (R02291, EC 1.2.1.11). Catalysed by aspartate-semialdehyde dehydrogenase: asd (E1956_26660).
3. L-Aspartate 4-semialdehyde => L-2,4-Diaminobutanoate. L-Glutamate + L-Aspartate 4-semialdehyde <=> 2-Oxoglutarate + L-2,4-Diaminobutanoate (R06977, EC 2.6.1.76). Catalysed by diaminobutyrate-2-oxoglutarate transaminase: ectB (E1956_34010).
4. L-2,4-Diaminobutanoate => N(gamma)-Acetyldiaminobutyrate. Reaction R06978. No gene is listed for this step.
5. N(gamma)-Acetyldiaminobutyrate => Ectoine. Reaction R06979. No gene is listed for this step.

Isoleucine biosynthesis, pyruvate => 2-oxobutanoate (module M00535, partly present)
1. Pyruvate => (R)-2-Methylmalate. Reaction R07399. No gene is listed for this step.
2. (R)-2-Methylmalate => 2-Methylmaleate. (R)-2-Methylmalate <=> 2-Methylmaleate + H2O (R03896, EC 4.2.1.35). Catalysed by 3-isopropylmalate/(R)-2-methylmalate dehydratase large subunit: leuC, E1956_38055; 3-isopropylmalate/(R)-2-methylmalate dehydratase small subunit: leuD.
3. 2-Methylmaleate => D-erythro-3-Methylmalate. 2-Methylmaleate + H2O <=> D-erythro-3-Methylmalate (R03898, EC 4.2.1.35). Catalysed by 3-isopropylmalate/(R)-2-methylmalate dehydratase large subunit: leuC, E1956_38055; 3-isopropylmalate/(R)-2-methylmalate dehydratase small subunit: leuD.
4. D-erythro-3-Methylmalate => 2-Oxobutanoate. 2-Oxobutanoate + CO2 + NADH + H+ <=> D-erythro-3-Methylmalate + NAD+ (R00994, EC 1.1.1.85). Catalysed by 3-isopropylmalate dehydrogenase: E1956_21935, leuB.

Further reactions
* 2-Oxoglutarate <=> L-Glutamate. L-Alanine + 2-Oxoglutarate <=> Pyruvate + L-Glutamate (R00258, EC 2.6.1.2). Catalysed by alanine-synthesizing transaminase: E1956_09900.
* 2-Oxoglutarate => Succinyl-CoA. 2-Oxoglutarate + CoA + NAD+ <=> Succinyl-CoA + CO2 + NADH + H+ (R08549, EC 1.2.1.105). Catalysed by 2-oxoglutarate dehydrogenase E1 component: E1956_09270, E1956_22160; dihydrolipoyl dehydrogenase: lpdA (E1956_09280), lpdA (E1956_12130), lpdA (E1956_17485), E1956_31210; 2-oxoglutarate dehydrogenase E2 component (dihydrolipoamide succinyltransferase): odhB (E1956_09275).
* 2-Oxoadipate => Glutaryl-CoA. 2-Oxoadipate + CoA + NAD+ <=> Glutaryl-CoA + CO2 + NADH + H+ (R01933, EC 1.2.1.-). Catalysed by dihydrolipoyl dehydrogenase: lpdA, E1956_31210; 2-oxoglutarate dehydrogenase E2 component (dihydrolipoamide succinyltransferase): odhB.
* 2-Oxoadipate <=> L-2-Aminoadipate. L-2-Aminoadipate + 2-Oxoglutarate <=> 2-Oxoadipate + L-Glutamate (R01939, EC 2.6.1.39). Catalysed by 2-aminoadipate transaminase: E1956_13805.
* Pyruvate => Acetyl-CoA. Pyruvate + CoA + NAD+ <=> Acetyl-CoA + CO2 + NADH + H+ (R00209, EC 1.2.1.104). Catalysed by pyruvate dehydrogenase E1 component: aceE (E1956_12140), mdeB (E1956_15745); dihydrolipoyl dehydrogenase: lpdA, E1956_31210; pyruvate dehydrogenase E2 component (dihydrolipoyllysine-residue acetyltransferase): E1956_09990, aceF (E1956_12135), aceF (E1956_15750).
* (S)-2-Acetolactate => (R)-Acetoin. (S)-2-Acetolactate <=> (R)-Acetoin + CO2 (R02948, EC 4.1.1.5). Catalysed by acetolactate decarboxylase: budA (E1956_41775).
* 3-Methyl-2-oxobutanoic acid => 2-Methylpropanoyl-CoA. 3-Methyl-2-oxobutanoic acid + CoA + NAD+ <=> 2-Methylpropanoyl-CoA + CO2 + NADH + H+ (R01210, EC 1.2.1.25). Catalysed by 2-oxoisovalerate dehydrogenase E1 component subunit alpha: pdhA (E1956_37710); 2-oxoisovalerate dehydrogenase E1 component subunit beta: E1956_37715; dihydrolipoyl dehydrogenase: lpdA, E1956_31210; 2-oxoisovalerate dehydrogenase E2 component (dihydrolipoyl transacylase): E1956_37720.
* 2-Oxobutanoate <=> (S)-2-Aminobutanoate. (S)-2-Aminobutanoate + 2-Oxoglutarate <=> 2-Oxobutanoate + L-Glutamate (R10991, EC 2.6.1.42). Catalysed by branched-chain amino acid aminotransferase: E1956_20945.
* (S)-3-Methyl-2-oxopentanoic acid => (S)-2-Methylbutanoyl-CoA. (S)-3-Methyl-2-oxopentanoic acid + CoA + NAD+ <=> (S)-2-Methylbutanoyl-CoA + CO2 + NADH + H+ (R03171, EC 1.2.1.25). Catalysed by 2-oxoisovalerate dehydrogenase E1 component subunit alpha: pdhA; 2-oxoisovalerate dehydrogenase E1 component subunit beta: E1956_37715; dihydrolipoyl dehydrogenase: lpdA, E1956_31210; 2-oxoisovalerate dehydrogenase E2 component (dihydrolipoyl transacylase): E1956_37720.
* alpha-Isopropylmalate => (2R,3S)-3-Isopropylmalate. (2R,3S)-3-Isopropylmalate <=> alpha-Isopropylmalate (R10170, EC 4.2.1.33). Catalysed by 3-isopropylmalate/(R)-2-methylmalate dehydratase large subunit: leuC, E1956_38055; 3-isopropylmalate/(R)-2-methylmalate dehydratase small subunit: leuD.
* (2R,3S)-3-Isopropylmalate => 4-Methyl-2-oxopentanoate. (2R,3S)-3-Isopropylmalate + NAD+ <=> 4-Methyl-2-oxopentanoate + CO2 + NADH + H+ (R10052, EC 1.1.1.85). Catalysed by 3-isopropylmalate dehydrogenase: E1956_21935, leuB.
* 4-Methyl-2-oxopentanoate <=> L-Leucine. L-Leucine + 2-Oxoglutarate <=> 4-Methyl-2-oxopentanoate + L-Glutamate (R01090, EC 2.6.1.42). Catalysed by branched-chain amino acid aminotransferase: E1956_20945.
* 4-Methyl-2-oxopentanoate => 3-Methylbutanoyl-CoA. 4-Methyl-2-oxopentanoate + CoA + NAD+ <=> 3-Methylbutanoyl-CoA + CO2 + NADH + H+ (R01651, EC 1.2.1.25). Catalysed by 2-oxoisovalerate dehydrogenase E1 component subunit alpha: pdhA; 2-oxoisovalerate dehydrogenase E1 component subunit beta: E1956_37715; dihydrolipoyl dehydrogenase: lpdA, E1956_31210; 2-oxoisovalerate dehydrogenase E2 component (dihydrolipoyl transacylase): E1956_37720.
* L-Alanine <=> Pyruvate. L-Alanine + Glyoxylate <=> Pyruvate + Glycine (R00369, EC 2.6.1.44, 2.6.1.-). Catalysed by alanine-glyoxylate transaminase / serine-glyoxylate transaminase / serine-pyruvate transaminase: E1956_20545, E1956_37015; 2-aminoadipate transaminase: E1956_13805.
* 2-(2'-Methylthio)ethylmalic acid <=> 3-(2'-Methylthio)ethylmalic acid (R08620, EC 4.2.1.170). Catalysed by 3-isopropylmalate/(R)-2-methylmalate dehydratase large subunit: leuC, E1956_38055.
* Links 2-Oxo-5-methylthiopentanoic acid and Homomethionine. 2-Oxo-5-methylthiopentanoic acid + L-Amino acid <=> Homomethionine + 2-Oxo acid (R08622, EC 2.6.1.-). Catalysed by branched-chain amino acid aminotransferase: E1956_20945.
* 2-(3'-Methylthio)propylmalic acid <=> 3-(3'-Methylthio)propylmalic acid (R08624, EC 4.2.1.170). Catalysed by 3-isopropylmalate/(R)-2-methylmalate dehydratase large subunit: leuC, E1956_38055.
* Links 2-Oxo-6-methylthiohexanoic acid and Dihomomethionine. 2-Oxo-6-methylthiohexanoic acid + L-Amino acid <=> Dihomomethionine + 2-Oxo acid (R08626, EC 2.6.1.-). Catalysed by branched-chain amino acid aminotransferase: E1956_20945.
* 2-(4'-Methylthio)butylmalic acid <=> 3-(4'-Methylthio)butylmalic acid (R08628, EC 4.2.1.170). Catalysed by 3-isopropylmalate/(R)-2-methylmalate dehydratase large subunit: leuC, E1956_38055.
* 2-(5'-Methylthio)pentylmalic acid <=> 3-(5'-Methylthio)pentylmalic acid (R08634, EC 4.2.1.170). Catalysed by 3-isopropylmalate/(R)-2-methylmalate dehydratase large subunit: leuC, E1956_38055.
* 2-(6'-Methylthio)hexylmalic acid <=> 3-(6'-Methylthio)hexylmalic acid (R08641, EC 4.2.1.170). Catalysed by 3-isopropylmalate/(R)-2-methylmalate dehydratase large subunit: leuC, E1956_38055.
* 2-(7'-Methylthio)heptylmalic acid <=> 3-(7'-Methylthio)heptylmalic acid (R08645, EC 4.2.1.170). Catalysed by 3-isopropylmalate/(R)-2-methylmalate dehydratase large subunit: leuC, E1956_38055.

Modules complete in this genome
* Valine/isoleucine biosynthesis, pyruvate => valine / 2-oxobutanoate => isoleucine (M00019)
* Ornithine biosynthesis, glutamate => ornithine (M00028)
* Citrate cycle, first carbon oxidation, oxaloacetate => 2-oxoglutarate (M00010)
* Citrate cycle, second carbon oxidation, 2-oxoglutarate => oxaloacetate (M00011)
* Leucine biosynthesis, 2-oxoisovalerate => 2-oxoisocaproate (M00432)
* Pyruvate oxidation, pyruvate => acetyl-CoA (M00307)
